Listeria_monocytogenes_SLCC_2378 (opencobra/cobratoolbox), a genome-scale metabolic model of Listeria monocytogenes: subsystems with one or two reactions

Benzoate degradation
- 2-Hydroxymuconate <=> 4-Oxalocrotonate in the cytosol. 4-oxalocrotonate tautomerase, encoded by 879088.6.peg.2572.

beta-Alanine metabolism
- L-aspartate(1-) + proton => beta-alanine + carbon dioxide in the cytosol. Aspartate 1-Decarboxylase (EC 4.1.1.11, 4.1.1.15), encoded by 879088.6.peg.1925.

Biotin metabolism
- Biotinyl-5-AMP + Diphosphate => ATP + Biotin + proton in the cytosol. biotin-[acetyl-CoA-carboxylase] ligase, irreversible, encoded by 879088.6.peg.1929.
- Holocarboxylase (biotin covalent bound to Lys residue of apoC) + ATP + Bicarbonate => ADP + Carboxybiotin-carboxyl-carrier protein + proton + hydrogenphosphate in the cytosol. biotin-carboxyl-carrier-protein:carbon-dioxide ligase (ADP-forming), encoded by 879088.6.peg.1377 and 879088.6.peg.1378 and 879088.6.peg.1929 and 879088.6.peg.1929.

Aminobenzoate degradation
- Benzamide + Water => benzoate + Ammonium in the cytosol. Acylamide aminohydrolase, encoded by 879088.6.peg.306.

Oxidative phosphorylation
- 4 proton [cytosol] + Menaquinol 8 [cytosol] + 0.5 O2 [cytosol] => Water [cytosol] + 4 proton [extracellular space] + Menaquinone 8 [cytosol]. Cytochrome oxidase, proton pump (Menaquinol), no gene assigned.
- Water + Diphosphate => proton + 2 hydrogenphosphate in the cytosol. Inorganic Diphosphatase (EC 3.6.1.1), encoded by 879088.6.peg.1469.

Lipopolysaccharide biosynthesis
- hydrogenphosphate + Sucrose <=> D-Fructose + D-Glucose 1-phosphate in the cytosol. Glucosyltransferase IV, reversible, encoded by 879088.6.peg.276.

tRNA Charging
- L-Glutamyl-tRNA(Glu) + proton + Nicotinamide adenine dinucleotide phosphate - reduced => L-Glutamate 1-semialdehyde + Nicotinamide adenine dinucleotide phosphate + tRNA (Glu) in the cytosol. glutamyl-tRNA reductase (EC 1.2.1.70), encoded by 879088.6.peg.1579.
- ATP + L-glutamate(1-) + tRNA (Glu) => AMP + L-Glutamyl-tRNA(Glu) + Diphosphate in the cytosol. Glutamyl-tRNA synthetase (EC 6.1.1, 6.1.1.17, 6.1.1.24), encoded by 879088.6.peg.255.

Tetrahydrobiopterin metabolism
- GTP + Water => 7,8-dihydroneopterin 3-triphosphate(4-) + Formate + proton in the cytosol. GTP Cyclohydrolase I (EC 3.5.4.16), encoded by 879088.6.peg.1958.

Miscellaneous
- carbon dioxide + Water <=> proton + Bicarbonate in the cytosol. Carboxylic Acid Dissociation, no gene assigned.

Biosynthesis of siderophore group nonribosomal peptides
- Water + Isochorismate => 2,3-Dihydro-2,3-dihydroxybenzoate + pyruvate in the cytosol. isochorismatase (EC 3.3.2.1), encoded by 879088.6.peg.659.

Lipoate metabolism
- ATP + Lipoate <=> lipoyl-AMP(1-) + Diphosphate in the cytosol. RE1944 (EC 2.7.7.63, 6.3.1.20), encoded by 879088.6.peg.789 or 879088.6.peg.954.

Naphthalene degradation
- Naphthyl-2-methyl-succinic acid + Succinyl-CoA <=> Naphthyl-2-methyl-succinyl-CoA + Succinate in the cytosol. Acetyl-CoA:acetoacetyl-CoA transferase, alpha subunit (EC 2.8.3.8), encoded by 879088.6.peg.2203.

Plant polysaccharide degradation
- Water + Sucrose => D-Fructose + D-glucose in the cytosol. sucrose hydrolyzing enzyme (EC 2.4.1.10, 2.4.1.4, 2.4.1.9), encoded by 879088.6.peg.198 or 879088.6.peg.199.

Others
- Water + Peptide-L-methionine + Oxidized thioredoxin <=> Peptide-L-methionine (R)-S-oxide + Reduced thioredoxin in the cytosol. Peptide-methionine thioredoxin-disulfide S-oxidoreductase, encoded by 879088.6.peg.1884.

Sulfur metabolism
- proton + Nicotinamide adenine dinucleotide phosphate - reduced + Oxidized thioredoxin <=> Nicotinamide adenine dinucleotide phosphate + Reduced thioredoxin in the cytosol. Thioredoxin reductase (EC 1.8.1.9), encoded by 879088.6.peg.2401 or 879088.6.peg.1987 or 879088.6.peg.2486.